RNA polymerase - Mycobacterium tuberculosis BT1
KEGG pathway mtut03020
Organism: Mycobacterium tuberculosis BT1 (Prokaryotes > Bacteria > Actinomycetota > Mycobacterium)
Projected from a reference pathway through KEGG orthologs, so not all of it need apply to this organism.
Class: Genetic Information Processing > Transcription

Genes
  rpoB (HKBT1_0700): DNA-directed RNA polymerase subunit beta [K03043; EC 2.7.7.6]
  rpoC (HKBT1_0701): DNA-directed RNA polymerase subunit beta' [K03046; EC 2.7.7.6]
  rpoA (HKBT1_3660): DNA-directed RNA polymerase subunit alpha [K03040; EC 2.7.7.6]
  rpoZ (HKBT1_1480): DNA-directed RNA polymerase subunit omega [K03060; EC 2.7.7.6]
